A KEGG organism pathway
Organism: Porphyromonas gingivalis W83 (Prokaryotes > Bacteria > Bacteroidota > Porphyromonas)
Derived from the reference map by orthology, which does not show that the pathway is active here.

Genes
PG_0094: outer membrane efflux protein, putative [K12340]
PG_0285: hypothetical protein [K12340]
PG_0538: outer membrane efflux protein [K12340]
PG_0679: outer membrane efflux protein [K12340]
PG_1667: outer membrane efflux protein [K12340]
secDF (PG_1762): protein-export membrane protein SecD/protein-export membrane protein SecF [K12257]
secY (PG_1918): preprotein translocase, SecY subunit [K03076]
yajC (PG_0485): preprotein translocase, YajC subunit [K03210]
PG_0526: membrane protein, putative [K03217]
secA (PG_0514): preprotein translocase, SecA subunit [K03070; EC 7.4.2.8]
ftsY (PG_0151): signal recognition particle-docking protein FtsY [K03110]
ffh (PG_1115): signal recognition particle protein [K03106; EC 3.6.5.4]

The pathway described above: Bacterial secretion system - Porphyromonas gingivalis W83
KEGG pathway pgi03070
Class: Environmental Information Processing > Membrane transport
